Lactobacillus reuteri strain TMW1.112 (Tjmoutinho/Lactobacillus): Ubiquinone and other terpenoid-quinone biosynthesis
Organism: Limosilactobacillus reuteri
10 reactions and 5 genes.
The model file names no subsystems; reactions are grouped by the subsystem or pathway that their identifiers have in BiGG, VMH, KEGG or MetaCyc, so a group may be only a fragment of its pathway.

1. L-Tyrosine:2-oxoglutarate aminotransferase, EC 2.6.1.1, 2.6.1.5, 2.6.1.57
   2-Oxoglutarate + L-Tyrosine <-> L-Glutamate + p-hydroxyphenylpyruvate  (cytosol)
   Genes: 1598__SBML_DOT\SBML_DOT__peg_._1374 or 1598__SBML_DOT\SBML_DOT__peg_._835

2. (1R,6R)-6-hydroxy-2-succinylcyclohexa-2,4-diene-1-carboxylate hydrolyase (2-succinylbenzoate-forming), EC 4.2.1.113
   SHCHC -> H2O + Succinylbenzoate  (cytosol)
   Genes: 1598__SBML_DOT\SBML_DOT__peg_._2026

3. O-Succinylbenzoate:CoA ligase (AMP-forming), EC 6.2.1.26
   ATP + CoA + Succinylbenzoate -> PPi + AMP + H+ + Succinylbenzoyl-CoA  (cytosol)
   Genes: 1598__SBML_DOT\SBML_DOT__peg_._1102

4. 4-(2-carboxyphenyl)-4-oxobutanoyl-CoA dehydratase (cyclizing), EC 4.1.3.36
   H+ + Succinylbenzoyl-CoA -> H2O + 1,4-Dihydroxy-2-naphthoyl-CoA  (cytosol)
   Genes: 1598__SBML_DOT\SBML_DOT__peg_._1101

5. rxn03397_c, EC 2.1.1.201
   S-Adenosyl-L-methionine + 2-Octaprenyl-6-methoxy-1,4-benzoquinone -> S-Adenosyl-homocysteine + H+ + 2-Octaprenyl-3-methyl-6-methoxy-1,4-benzoquinone  (cytosol)

6. 2-Octaprenyl-3-methyl-6-methoxy-1,4-benzoquinone ,NADPH2:oxygen oxidoreductase, EC 1.14.13.-
   NADPH + O2 + H+ + 2-Octaprenyl-3-methyl-6-methoxy-1,4-benzoquinone -> H2O + NADP + 2-Octaprenyl-3-methyl-5-hydroxy-6-methoxy-1,4-benzoquinone  (cytosol)

7. 3-demethylubiquinone-9 3-o-methyltransferase, EC 2.1.1.64
   S-Adenosyl-L-methionine + 2-Octaprenyl-3-methyl-5-hydroxy-6-methoxy-1,4-benzoquinone -> S-Adenosyl-homocysteine + H+ + Ubiquinone-8  (cytosol)

8. all-trans-octaprenyl-diphosphate:4-hydroxybenzoate 3-octaprenyltransferase, EC 2.5.1.-, 2.5.1.39
   4-Hydroxybenzoate + Farnesylfarnesylgeraniol -> PPi + H+ + 3-Octaprenyl-4-hydroxybenzoate  (cytosol)

9. 3-octaprenyl-4-hydroxybenzoate carboxy-lyase, EC 4.1.1.-
   H+ + 3-Octaprenyl-4-hydroxybenzoate -> CO2 + 2-Octaprenylphenol  (cytosol)

10. S-adenosyl-L-methionine:3-(all-trans-octaprenyl)benzene-1,2-diol 2-O-methyltransferase, EC 2.1.1.222
   S-Adenosyl-L-methionine + 2-Octaprenyl-6-hydroxyphenol -> S-Adenosyl-homocysteine + H+ + 2-Octaprenyl-6-methoxyphenol  (cytosol)